One subsystem of EMBL GEMs Lactobacillus plantarum WCFS1, a genome-scale metabolic model of Lactobacillus plantarum WCFS1: 40 reactions and 27 genes.
The model file names no subsystems; reactions are grouped by the subsystem or pathway that their identifiers have in BiGG, VMH, KEGG or MetaCyc, so a group may be only a fragment of its pathway.

reaction | equation | compartment | EC | gene rule | PMID
Acetaldehyde reversible transport | Acetaldehyde [extracellular space] ⇌ Acetaldehyde [cytosol] | several | - | none (spontaneous) | -
N-acetylneuraminate proton symport | N-Acetylneuraminate [extracellular space] + H+ [extracellular space] → N-Acetylneuraminate [cytosol] + H+ [cytosol] | several | - | - | -
L alanine reversible transport via proton symport | L-Alanine [extracellular space] + H+ [extracellular space] ⇌ L-Alanine [cytosol] + H+ [cytosol] | several | - | YP_004890846.1 | -
L arganine reversible transport via proton symport | L-Arginine [extracellular space] + H+ [extracellular space] → L-Arginine [cytosol] + H+ [cytosol] | several | - | YP_004890800.1 | -
Choline transport via proton symport | Choline [extracellular space] + H+ [extracellular space] ⇌ Choline [cytosol] + H+ [cytosol] | several | - | YP_004890835.1 | -
CO2 transporter via diffusion | CO2 [extracellular space] ⇌ CO2 [cytosol] | several | - | none (spontaneous) | -
Carnitine/butyrobetaine antiporter | Gamma-butyrobetaine [cytosol] + L-Carnitine [extracellular space] → L-Carnitine [cytosol] + Gamma-butyrobetaine [extracellular space] | several | - | - | -
Cytidine transport in via sodium symport | Cytidine [extracellular space] + Sodium [extracellular space] → Cytidine [cytosol] + Sodium [cytosol] | several | - | YP_004890743.1 | -
D lactate transport via proton symport | H+ [extracellular space] + D-Lactate [extracellular space] ⇌ H+ [cytosol] + D-Lactate [cytosol] | several | - | YP_004889610.1 | -
Ethanolamine transport via diffusion  extracellular | Ethanolamine [extracellular space] ⇌ Ethanolamine [cytosol] | several | - | - | -
D-glucose transport in via proton symport | D-Glucose [extracellular space] + H+ [extracellular space] → D-Glucose [cytosol] + H+ [cytosol] | several | - | YP_004888931.1 | -
Glyceraldehyde facilitated diffusion | D-Glyceraldehyde [extracellular space] ⇌ D-Glyceraldehyde [cytosol] | several | - | YP_004888403.1 or YP_004890948.1 | -
Glycerol transport via channel | Glycerol [cytosol] ⇌ Glycerol [extracellular space] | several | - | YP_004888403.1 or YP_004890929.1 or YP_004890948.1 | -
Glycine reversible transport via proton symport | Glycine [extracellular space] + H+ [extracellular space] ⇌ Glycine [cytosol] + H+ [cytosol] | several | - | YP_004888188.1 or YP_004889967.1 or YP_004890846.1 | -
Guanine reversible transport via proton symport | Guanine [extracellular space] + H+ [extracellular space] → Guanine [cytosol] + H+ [cytosol] | several | - | YP_004888815.1 | -
H2O transport via diffusion | H2O [extracellular space] ⇌ H2O [cytosol] | several | - | YP_004890948.1 (can also be spontaneous) | -
H2St | Hydrogen sulfide [extracellular space] ⇌ Hydrogen sulfide [cytosol] | several | - | none (spontaneous) | -
Hypoxanthine reversible transport via proton symport | H+ [extracellular space] + Hypoxanthine [extracellular space] → H+ [cytosol] + Hypoxanthine [cytosol] | several | - | YP_004888815.1 | -
Potassium reversible transport  via proton symport | H+ [extracellular space] + Potassium [extracellular space] → H+ [cytosol] + Potassium [cytosol] | several | - | YP_004889912.1 | -
Lactose transport via proton symport | H+ [extracellular space] + Lactose [extracellular space] ⇌ H+ [cytosol] + Lactose [cytosol] | several | - | - | -
L lysine reversible transport via proton symport | H+ [extracellular space] + L-Lysine [extracellular space] → H+ [cytosol] + L-Lysine [cytosol] | several | - | YP_004888944.1 | -
Melibiose transport in via symport | H+ [extracellular space] + Melibiose [extracellular space] → H+ [cytosol] + Melibiose [cytosol] | several | - | YP_004890968.1 | -
Sodium proton antiporter  HNA is 11 | Sodium [cytosol] + H+ [extracellular space] → H+ [cytosol] + Sodium [extracellular space] | several | - | YP_004888247.1 or YP_004888787.1 or YP_004888858.1 | -
Sodium proton antiporter (H:NA is 1.5) | 2 Sodium [cytosol] + 3 H+ [extracellular space] → 3 H+ [cytosol] + 2 Sodium [extracellular space] | several | - | YP_004890267.1 | -
Ammonia reversible transport | Ammonium [extracellular space] ⇌ Ammonium [cytosol] | several | - | YP_004888382.1 (can also be spontaneous) | -
NMN permease | NMN [extracellular space] → NMN [cytosol] | several | - | YP_004888560.1 | -
O2 transport  diffusion | O2 [extracellular space] ⇌ O2 [cytosol] | several | - | none (spontaneous) | -
L proline reversible transport via proton symport | H+ [extracellular space] + L-Proline [extracellular space] ⇌ H+ [cytosol] + L-Proline [cytosol] | several | - | YP_004891040.1 | -
Na+/Proline-L symporter | Sodium [extracellular space] + L-Proline [extracellular space] → Sodium [cytosol] + L-Proline [cytosol] | several | - | YP_004891040.1 | -
Putrescine/ornithine antiporter | Ornithine [cytosol] + Putrescine [extracellular space] ⇌ Putrescine [cytosol] + Ornithine [extracellular space] | several | - | YP_004888845.1 | -
Spermidine transport out via proton antiport | Spermidine [cytosol] + H+ [extracellular space] → H+ [cytosol] + Spermidine [extracellular space] | several | - | YP_004888747.1 | -
L sorbose reversible transport | L Sorbose [extracellular space] ⇌ L Sorbose [cytosol] | several | - | - | -
Succinate transport via proton symport | H+ [extracellular space] + Succinate [extracellular space] ⇌ H+ [cytosol] + Succinate [cytosol] | several | - | YP_004890529.1 | -
Thymidine transport in via sodium symport | Sodium [extracellular space] + Thymidine [extracellular space] → Sodium [cytosol] + Thymidine [cytosol] | several | - | YP_004890743.1 | -
Thiamine transport in via proton symport | H+ [extracellular space] + Thiamin [extracellular space] → H+ [cytosol] + Thiamin [cytosol] | several | - | - | -
Urea transport via facilitate diffusion | Urea [extracellular space] ⇌ Urea [cytosol] | several | - | YP_004888403.1 or YP_004890948.1 | -
Uridine transport in via sodium symport | Sodium [extracellular space] + Uridine [extracellular space] → Sodium [cytosol] + Uridine [cytosol] | several | - | YP_004890743.1 | -
Xanthine reversible transport | Xanthine [extracellular space] ⇌ Xanthine [cytosol] | several | - | YP_004890341.1 | -
Alpha ketoglutaratemalate transporter | 2-Oxoglutarate [cytosol] + L-Malate [extracellular space] ⇌ L-Malate [cytosol] + 2-Oxoglutarate [extracellular space] | several | - | YP_004889017.1 | -
2 oxoglutarate reversible transport via symport | 2-Oxoglutarate [extracellular space] + H+ [extracellular space] ⇌ 2-Oxoglutarate [cytosol] + H+ [cytosol] | several | - | YP_004890529.1 | -

Genes: YP_004889017.1, YP_004890529.1, YP_004890846.1, YP_004890800.1, YP_004890835.1, YP_004890743.1, YP_004889610.1, YP_004888931.1, YP_004888403.1, YP_004890948.1, YP_004890929.1, YP_004888188.1, YP_004889967.1, YP_004888815.1, YP_004889912.1, YP_004888944.1, YP_004890968.1, YP_004888247.1, YP_004888787.1, YP_004888858.1, YP_004890267.1, YP_004888382.1, YP_004888560.1, YP_004891040.1, YP_004888845.1, YP_004888747.1, YP_004890341.1

Subsystem: Transport, extracellular